GCA_014931415.1 (dienerlab/2026_strain_course): chitin derivatives degradation
Organism: an organism or community that the file does not name
7 reactions and 3 genes.

1. ATP:N-acetyl-D-glucosamine 6-phosphotransferase, EC 2.7.1.59
   N-Acetyl-D-glucosamine + ATP -> H+ + ADP + N-Acetyl-D-glucosamine 6-phosphate  (cytosol)
   Genes: CP063121_1_1253

2. N-Acetyl-D-glucosamine-6-phosphate amidohydrolase, EC 3.5.1.25
   H2O + N-Acetyl-D-glucosamine 6-phosphate -> Acetate + D-Glucosamine phosphate  (cytosol)
   Genes: CP063121_1_4

3. N-Acetyl-D-galactosamine 6-phosphate amidohydrolase, EC 3.5.1.25
   H2O + N-Acetyl-D-galactosamine 6-phosphate <-> Acetate + D-Galactosamine 6-phosphate  (cytosol)
   Genes: CP063121_1_4

4. D-glucosamine-6-phosphate aminohydrolase (ketol isomerizing), EC 3.5.99.6
   H2O + D-Glucosamine phosphate -> NH3 + D-fructose-6-phosphate  (cytosol)
   Genes: CP063121_1_5

5. D-glucosamine-6-phosphate aminohydrolase (ketol isomerizing), EC 3.5.99.6
   H2O + D-Glucosamine phosphate -> NH3 + 6-O-phosphonato-beta-D-fructofuranose  (cytosol)
   Genes: CP063121_1_5

6. ATP:D-glucosamine 6-phosphotransferase, EC 2.7.1.1, 2.7.1.2
   ATP + GLUM -> H+ + ADP + D-Glucosamine phosphate  (cytosol)

7. ATP:N-acetyl-D-glucosamine 6-phosphotransferase, EC 2.7.1.59
   ATP + N-Acetyl-beta-D-glucosamine -> H+ + ADP + N-Acetyl-D-glucosamine 6-phosphate  (cytosol)
   Genes: CP063121_1_1253